One subsystem of 861.5 (emmamglass/PATHGENN), a genome-scale metabolic model of Fusobacterium ulcerans: 9 reactions and 10 genes.
The model file names no subsystems; reactions are grouped by the subsystem or pathway that their identifiers have in BiGG, VMH, KEGG or MetaCyc, so a group may be only a fragment of its pathway.
Gene identifiers with a prefix, such as ful:C4N20_07550, appear to be sequence matches in KEGG and can belong to other species.

1. 5'-deoxy-5-fluorocytidine aminohydrolase, EC 3.5.4.5
   5'-Deoxy-5-fluorocytidine + H2O + H+ <-> Doxifluridine + NH3  (cytosol)
   Genes: ful:C4N20_07550

2. 6-Methylthiopurine 5'-Monophosphate Ribonucleotide:Diphosphate Phospho-D-Ribosyltransferase, EC 2.4.2.8
   6-Methylmercaptopurine + PRPP <-> 6-Methylthioinosine-5'-monophosphate + PPi + H+  (cytosol)
   Genes: ful:C4N20_12075

3. 6-Thioinosine 5'-Monophosphate:Diphosphate Phospho-D-Ribosyltransferase, EC 2.4.2.8
   Mercaptopurine + PRPP <-> 6-Thioinosine 5'-monophosphate + PPi + H+  (cytosol)
   Genes: ful:C4N20_12075

4. 6-thioinosine 5'-monophosphate:NAD+ oxidoreductase, EC 1.1.1.205
   6-Thioinosine 5'-monophosphate + H2O + NAD <-> 6-Thioxanthine 5'-monophosphate + NADH + H+  (cytosol)
   Genes: ful:C4N20_07690 or bcel:BcellWH2_01895 or mol:YLM1_0624 or pyn:PNA2_0926

5. 6-Thioxanthine 5'-Monophosphate:L-Glutamine Amido-Ligase (Amp-Forming), EC 6.3.5.2
   6-Thioxanthine 5'-monophosphate + H2O + ATP + L-Glutamine <-> 6-Thioguanosine monophosphate + PPi + AMP + L-Glutamate + 3 H+  (cytosol)
   Genes: ful:C4N20_15565

6. 6-Thioguanosine Monophosphate:Diphosphate Phospho-D-Ribosyltransferase, EC 2.4.2.8
   Thioguanine + PRPP <-> PPi + H+ + 6-Thioguanosine monophosphate  (cytosol)
   Genes: ful:C4N20_12075

7. 5-fluorouridine:phosphate alpha-D-ribosyltransferase, EC 2.4.2.3
   5-FU + Ribose 1-phosphate -> 5-Fluorouridine + Phosphate  (cytosol)
   Genes: ful:C4N20_07545

8. ATP:5-fluorouridine 5'-phosphotransferase, EC 2.7.1.48
   ATP + 5-Fluorouridine <-> 5-Fluorouridine monophosphate + ADP + H+  (cytosol)
   Genes: ful:C4N20_16140

9. 5,6-dihydro-5-fluorouracil amidohydrolase, EC 3.5.2.2
   5-Fluorodihydrouracil + H2O <-> 2-Fluoro-3-ureidopropionic acid + H+  (cytosol)
   Genes: ful:C4N20_09710

Subsystem: Drug metabolism - other enzymes